One subsystem of AGORA2 Salmonella enterica subsp enterica serovar Enteritidis str 648898 4 5, a genome-scale metabolic model of Salmonella enterica subsp enterica serovar Enteritidis str 648898 4 5, version 2.01: 6 reactions and 4 genes.

- Apigenin 7-O-beta-D-glucoside + UDP-apiose ⇌ Apigenin 7-O-[beta-D-apiosyl-(1->2)-beta-D-glucoside] + H+ + UDP in the cytosol. UDP-apiose:apigenin 7-O-beta-D-glucoside 2-O-beta-D-apiofuranosyltransferase, encoded by SEEE9845_RS41325.
- Arabinotriose + 2 H2O → 3 L-arabinose in the periplasm. arabinotriose arabinosidase, periplasmatic, no gene assigned.
- L-arabinose + ATP ⇌ ADP + beta-L-Arabinose 1-phosphate in the cytosol. ATP:L-arabinose 1-phosphotransferase, encoded by SEEE9845_RS27235 or WP_000143967.1.
- H2O + Melibiose → D-Galactose + D-glucose in the cytosol. a-galactosidase (melibiose) (EC 3.2.1.22), encoded by SEEE9845_RS39315.
- H2O + Stachyose ⇌ D-Galactose + Raffinose in the cytosol. a-galactosidase (stachyose) (EC 3.2.1.22), encoded by SEEE9845_RS39315.
- H2O + Raffinose → D-Galactose + Sucrose in the cytosol. Raffinose galactohydrolase (EC 3.2.1.22), encoded by SEEE9845_RS39315.

Genes: SEEE9845_RS41325, SEEE9845_RS27235, WP_000143967.1, SEEE9845_RS39315

Subsystem: Plant polysaccharide degradation